# Cardiolipin Biosynthesis CL(8:0/11:0/15:0/i-17:0) (SMP0226663)

Organism: Homo sapiens
Category: Metabolite Pathway / Metabolic

## Summary
Cardiolipin (CL) is an important component of the inner mitochondrial membrane where it constitutes about 20% of the total lipid composition. It is essential for the optimal function of numerous enzymes that are involved in mitochondrial energy metabolism (Wikipedia). Cardiolipin biosynthesis occurs mainly in the mitochondria, but there also exists an alternative synthesis route for CDP-diacylglycerol that takes place in the endoplasmic reticulum. This second route may supplement this pathway. All membrane-localized enzymes are coloured dark green in the image. First, dihydroxyacetone phosphate (or glycerone phosphate) from glycolysis is used by the cytosolic enzyme glycerol-3-phosphate dehydrogenase [NAD(+)] to synthesize sn-glycerol 3-phosphate. Second, the mitochondrial outer membrane enzyme glycerol-3-phosphate acyltransferase esterifies an acyl-group to the sn-1 position of sn-glycerol 3-phosphate to form 1-acyl-sn-glycerol 3-phosphate (lysophosphatidic acid or LPA). Third, the enzyme 1-acyl-sn-glycerol-3-phosphate acyltransferase converts LPA into phosphatidic acid (PA or 1,2-diacyl-sn-glycerol 3-phosphate) by esterifying an acyl-group to the sn-2 position of the glycerol backbone. PA is then transferred to the inner mitochondrial membrane to continue cardiolipin synthesis. Fourth, magnesium-dependent phosphatidate cytidylyltransferase catalyzes the conversion of PA into CDP-diacylglycerol. Fifth, CDP-diacylglycerol--glycerol-3-phosphate 3-phosphatidyltransferase synthesizes phosphatidylglycerophosphate (PGP). Sixth, phosphatidylglycerophosphatase and protein-tyrosine phosphatase dephosphorylates PGP to form phosphatidylglycerol (PG). Last, cardiolipin synthase catalyzes the synthesis of cardiolipin by transferring a phosphatidyl group from a second CDP-diacylglycerol to PG. It requires a divalent metal cation cofactor.

## Proteins
Glycerol-3-phosphate dehydrogenase [NAD(+)], cytoplasmic (GPD1, P21695); 1-Acyl-sn-glycerol-3-phosphate acyltransferase epsilon (AGPAT5, Q9NUQ2); Phosphatidate cytidylyltransferase 2 (CDS2, O95674); CDP-diacylglycerol--glycerol-3-phosphate 3-phosphatidyltransferase, mitochondrial (PGS1, Q32NB8); Phosphatidylglycerophosphatase and protein-tyrosine phosphatase 1 (PTPMT1, Q8WUK0); Cardiolipin synthase (CRLS1, Q9UJA2)

## Metabolites
Cytidine monophosphate; Cytidine triphosphate; Dihydroxyacetone phosphate; Glycerol 3-phosphate; LysoPA(8:0/0:0); NAD; NADH; Octanoyl-CoA; PG(16:0/16:0); Undecanoyl-CoA

## Reactions among these elements
1. Dihydroxyacetone phosphate + NADH => Glycerol 3-phosphate + NAD; catalysed by Glycerol-3-phosphate dehydrogenase [NAD(+)], cytoplasmic (GPD1)
2. Octanoyl-CoA + Glycerol 3-phosphate => Coenzyme A + LysoPA(8:0/0:0); catalysed by Glycerol-3-phosphate acyltransferase (GPAM)

## References
PMID 16678169, PMID 21173190, PMID 22409430, PMID 18238778, PMID 16460752, PMID 24549054, PMID 7772607, PMID 14702039, PMID 17974005